AGORA2 Treponema denticola ATCC 35404: Lysine metabolism
Organism: Treponema denticola ATCC 35404
5 reactions and 1 gene.

1. dihydrodipicolinate synthase, EC 4.3.3.7
   L-Aspartate 4-semialdehyde + Pyruvate → 2,3-Dihydrodipicolinate + 2 H2O + H+  (cytosol)

2. dihydrodipicolinate reductase (NADPH), EC 1.3.1.26
   2,3-Dihydrodipicolinate + H+ + NADPH → NADP+ + 2,3,4,5-Tetrahydrodipicolinate  (cytosol)

3. 2,3,4,5-Tetrahydrodipicolinate conversion to L-2-Amino-6-oxopimelate (spontaneous)
   H2O + H+ + 2,3,4,5-Tetrahydrodipicolinate → L-2-Amino-6-oxopimelate  (cytosol)

4. L-2-Amino-6-oxopimelate conversion to 2,3,4,5-Tetrahydrodipicolinate (spontaneous)
   L-2-Amino-6-oxopimelate → H2O + H+ + 2,3,4,5-Tetrahydrodipicolinate  (cytosol)

5. Lysine 2,3-aminomutase (EC 5.4.3.2)
   L-lysine ⇌ (3S)-3,6-Diaminohexanoate  (cytosol)
   Genes: HMPREF9721_RS07540